Pathway: Phenylalanine, tyrosine and tryptophan biosynthesis - Paenibacillus sp. FA6
KEGG pathway pafa00400
Organism: Paenibacillus sp. FA6 (Prokaryotes > Bacteria > Bacilli > Paenibacillus)
Derived from the reference map by orthology, which does not show that the pathway is active here.
Only part of this genome's gene assignments is listed here.
Class: Metabolism > Amino acid metabolism

Reactions:
  2-Dehydro-3-deoxy-D-arabino-heptonate 7-phosphate => 3-Dehydroquinate. 2-Dehydro-3-deoxy-D-arabino-heptonate 7-phosphate <=> 3-Dehydroquinate + Orthophosphate (R03083, EC 4.2.3.4). Catalysed by 3-dehydroquinate synthase: aroB (ACP8HI_11825).
